all_models_refined (auz107/DS_Lab), a genome-scale metabolic model of Salmonella enterica: subsystems with one or two reactions

Glutamate metabolism
- ATP + Ammonium + L-Glutamate -> ADP + Phosphate + H + L-Glutamine in the cytosol. glutamine synthetase (EC 6.3.1.2), encoded by STM4007.
- H + Nicotinamide-adenine-dinucleotide-phosphate--reduced + 2-Oxoglutarate + L-Glutamine -> Nicotinamide-adenine-dinucleotide-phosphate + 2 L-Glutamate in the cytosol. glutamate synthase NADPH (EC 1.4.1.13), encoded by STM3330 and STM3331.

tRNA charging
- ATP + L-Tyrosine + tRNA-Tyr -> Diphosphate + AMP + L-Tyrosyl-tRNA-Tyr in the cytosol. tyrosyl tRNA synthetase (EC 6.1.1.1), encoded by STM1449.
- ATP + L-Valine + tRNA-Val -> Diphosphate + AMP + L-Valyl-tRNA-Val in the cytosol. Valyl tRNA synthetase (EC 6.1.1.9), encoded by STM4475.

aminophosphonate metabolism
- Pyruvate + 2-Aminoethylphosphonate -> L-Alanine + Phosphonoacetaldehyde in the cytosol. 2 aminoethylphosphonate pyruvate transaminase (EC 2.6.1.37), encoded by STM0431.
- H2O + Phosphonoacetaldehyde -> Phosphate + Acetaldehyde in the cytosol. phosphonoacetaldehyde hydrolase (EC 3.11.1.1), encoded by STM0432.

Translation
- 2 H + alpha-D-Ribose-5-phosphate + Uracil -> H2O + Pseudouridine 5-phosphate in the cytosol. Pseudouridylate synthase, encoded by STM2662.

Growth
- 53.3039 H2O [cytosol] + 59.9643 ATP [cytosol] + 0.001 AMP [cytosol] + 0.00215 Nicotinamide-adenine-dinucleotide [cytosol] + 5e-05 Nicotinamide-adenine-dinucleotide--reduced [cytosol] + 0.0004 Nicotinamide-adenine-dinucleotide-phosphate--reduced [cytosol] + 0.00013 Nicotinamide-adenine-dinucleotide-phosphate [cytosol] + 0.256058 L-Glutamate [cytosol] + 5e-05 Acetyl-CoA [cytosol] + 6e-06 Coenzyme-A [cytosol] + 0.186332 GTP [cytosol] + 1e-05 Flavin-adenine-dinucleotide-oxidized [cytosol] + 0.200228 L-Glutamine [cytosol] + 0.374015 L-Aspartate [cytosol] + 0.035 Putrescine [cytosol] + 3e-06 Succinyl-CoA [cytosol] + 0.748399 L-Alanine [cytosol] + 0.017197 L-Cysteine [cytosol] + 1.49896 Glycine [cytosol] + 0.256971 L-Proline [cytosol] + 0.130805 L-Arginine [cytosol] + 0.272689 L-Asparagine [cytosol] + 0.104726 L-Methionine [cytosol] + 0.311404 L-Lysine [cytosol] + 0.154549 UTP [cytosol] + 0.166895 CTP [cytosol] + 0.026137 dATP [cytosol] + 0.028567 dCTP [cytosol] + 0.317225 L-Serine [cytosol] + 0.13874 L-Phenylalanine [cytosol] + 0.349831 L-Threonine [cytosol] + 0.206491 L-Leucine [cytosol] + 0.067143 L-Histidine [cytosol] + 0.040246 L-Tyrosine [cytosol] + 0.026137 dTTP [cytosol] + 0.028567 dGTP [cytosol] + 0.087361 L-Isoleucine [cytosol] + 0.284577 L-Valine [cytosol] + 0.087887 L-Tryptophan [cytosol] + 0.003 UDPglucose [cytosol] + 0.027476 Glycogen [cytosol] + 0.007 Spermidine [cytosol] + 0.05 5-Methyltetrahydrofolate [cytosol] + 0.049404 Membrane murein mixture [periplasm] + 1.4e-05 Membrane cardiolipin mixture [periplasm] + 0.00042 Membrane phosphatidylglycerol mixture [periplasm] + 0.000188 Membrane 1,2-diacylglycerol mixture [periplasm] + 0.001531 Membrane phosphatidylethanolamine mixture [periplasm] + 4e-06 Membrane phosphatidylserine mixture [periplasm] + 0.000937 Membrane LPS mixture [extracellular space] + 4e-06 Membrane phosphatidate mixture [periplasm] -> 59.81 ADP [cytosol] + 59.81 Phosphate [cytosol] + 58.2669 H [cytosol] + 0.771532 Diphosphate [cytosol]. biomass equation from http://www.biomedcentral.com/1752-0509/3/38, no gene assigned.
- 53.3039 H2O [cytosol] + 59.9643 ATP [cytosol] + 0.001 AMP [cytosol] + 0.00215 Nicotinamide-adenine-dinucleotide [cytosol] + 5e-05 Nicotinamide-adenine-dinucleotide--reduced [cytosol] + 0.0004 Nicotinamide-adenine-dinucleotide-phosphate--reduced [cytosol] + 0.00013 Nicotinamide-adenine-dinucleotide-phosphate [cytosol] + 0.256058 L-Glutamate [cytosol] + 5e-05 Acetyl-CoA [cytosol] + 6e-06 Coenzyme-A [cytosol] + 0.186332 GTP [cytosol] + 1e-05 Flavin-adenine-dinucleotide-oxidized [cytosol] + 0.200228 L-Glutamine [cytosol] + 0.374015 L-Aspartate [cytosol] + 0.035 Putrescine [cytosol] + 3e-06 Succinyl-CoA [cytosol] + 0.748399 L-Alanine [cytosol] + 0.017197 L-Cysteine [cytosol] + 1.49896 Glycine [cytosol] + 0.256971 L-Proline [cytosol] + 0.007106 Fe2 [cytosol] + 0.130805 L-Arginine [cytosol] + 0.272689 L-Asparagine [cytosol] + 0.104726 L-Methionine [cytosol] + 0.004737 Calcium [cytosol] + 0.311404 L-Lysine [cytosol] + 0.004737 Chloride [cytosol] + 0.003158 Co2 [cytosol] + 0.154549 UTP [cytosol] + 0.166895 CTP [cytosol] + 0.003158 Cu2 [cytosol] + 0.026137 dATP [cytosol] + 0.028567 dCTP [cytosol] + 0.317225 L-Serine [cytosol] + 0.13874 L-Phenylalanine [cytosol] + 0.349831 L-Threonine [cytosol] + 0.206491 L-Leucine [cytosol] + 0.067143 L-Histidine [cytosol] + 0.040246 L-Tyrosine [cytosol] + 0.1776 potassium [cytosol] + 0.007895 magnesium [cytosol] + 0.026137 dTTP [cytosol] + 0.028567 dGTP [cytosol] + 0.087361 L-Isoleucine [cytosol] + 0.003158 Molybdate-MoO4 [cytosol] + 0.284577 L-Valine [cytosol] + 0.087887 L-Tryptophan [cytosol] + 0.000223 Siroheme [cytosol] + 0.003158 Mn2 [cytosol] + 0.003158 Zinc [cytosol] + 0.003 UDPglucose [cytosol] + 0.027476 Glycogen [cytosol] + 0.007 Spermidine [cytosol] + 0.05 5-Methyltetrahydrofolate [cytosol] + 0.049404 Membrane murein mixture [periplasm] + 1.4e-05 Membrane cardiolipin mixture [periplasm] + 0.00042 Membrane phosphatidylglycerol mixture [periplasm] + 0.000188 Membrane 1,2-diacylglycerol mixture [periplasm] + 0.001531 Membrane phosphatidylethanolamine mixture [periplasm] + 4e-06 Membrane phosphatidylserine mixture [periplasm] + 0.000937 Membrane LPS mixture [extracellular space] + 4e-06 Membrane phosphatidate mixture [periplasm] -> 59.81 ADP [cytosol] + 59.81 Phosphate [cytosol] + 58.2669 H [cytosol] + 0.771532 Diphosphate [cytosol]. biomass equation from http://www.biomedcentral.com/1752-0509/3/38 including metals from iAF1260 biomass function, no gene assigned.

Histidine metabolism
- H2O + Urocanate -> 4-Imidazolone-5-propanoate in the cytosol. urocanate hydratase, no gene assigned. Closed in the default model.

lipopolysaccharide biosynthesis
- Undecaprenyl-diphospho-N-acetylglucosamine-N-acetylmannosaminuronate + dTDP-4-acetamido-4-6-dideoxy-D-galactose -> H + dTDP + Undecaprenyl-diphospho-N-acetylglucosamine-N-acetylmannosaminuronate-N-acetamido-4-6-dideoxy-D-galactose in the cytosol. 4-alpha-L-fucosyltransferase, encoded by STM3927.

Alternate carbon metabolism
- 2 Nicotinamide-adenine-dinucleotide + L-gulonate -> 2 Nicotinamide-adenine-dinucleotide--reduced + D-Fructuronate in the cytosol. L-gulonate reductase (EC 1.1.1.380), no gene assigned.